One subsystem of AGORA 1.03 Streptococcus anginosus 1_2_62CV, a genome-scale metabolic model of Streptococcus anginosus 1_2_62CV: 3 reactions and 1 gene.

reaction | equation | compartment | EC | gene rule | PMID
Dimethylallyltranstransferase | Dimethylallyl diphosphate + Isopentenyl diphosphate => Geranyl diphosphate + Diphosphate | cytosol | 2.5.1.1 | 742820.3.peg.86 | -
Geranyltranstransferase | Geranyl diphosphate + Isopentenyl diphosphate => Farnesyl diphosphate + Diphosphate | cytosol | 2.5.1.10 | 742820.3.peg.86 | -
(R)-Mevalonate:NADP+ Oxidoreductase (Coa Acylating) | CoA + (R)-mevalonate + 2 NADP+ <=> 2 H+ + Hydroxymethylglutaryl-CoA + 2 NADPH | cytosol | - | - | -

Subsystem: Cholesterol metabolism